One subsystem of panAbiotrophia (opencobra/cobratoolbox), a genome-scale metabolic model of Abiotrophia defectiva ATCC 49176: 3 reactions and 2 genes.

- NAD+ + Prephenate → 3-(4-hydroxyphenyl)pyruvate + CO2 + NADH in the cytosol. prephenate dehydrogenase (EC 1.3.1.12), encoded by 592010.4.peg.299.
- 2-Oxoglutarate + L-tyrosine ⇌ 3-(4-hydroxyphenyl)pyruvate + L-glutamate in the cytosol. Tyrosine Transaminase (EC 2.6.1.1, 2.6.1.5, 2.6.1.57), encoded by 592010.4.peg.932.
- NADP+ + Prephenate → 3-(4-hydroxyphenyl)pyruvate + CO2 + NADPH in the cytosol. PrephenateNADP+ oxidoreductase(decarboxylating) (EC 1.3.1.13), encoded by 592010.4.peg.299.

Genes: 592010.4.peg.299, 592010.4.peg.932

Subsystem: Tyrosine metabolism